Azotobacter vinelandii CA (jmcamza/biotech-strains-gems): Transport, extracellular
Organism: Azotobacter vinelandii CA
39 reactions and 25 genes.
The model file names no subsystems; reactions are grouped by the subsystem or pathway that their identifiers have in BiGG, VMH, KEGG or MetaCyc, so a group may be only a fragment of its pathway.

- Acetoacetate [extracellular space] + H+ [extracellular space] ⇌ Acetoacetate [cytosol] + H+ [cytosol]. Acetoacetate transport via proton symport, encoded by ACZ5DL_RS07820 [WP_085930855_1].
- Acetaldehyde [extracellular space] ⇌ Acetaldehyde [cytosol]. Acetaldehyde reversible transport, spontaneous (no gene).
- L-Alanine [extracellular space] + H+ [extracellular space] ⇌ L-Alanine [cytosol] + H+ [cytosol]. L alanine reversible transport via proton symport, encoded by ACZ5DL_RS10165 [WP_012701442_1].
- L-Alanine [extracellular space] + Sodium [extracellular space] → L-Alanine [cytosol] + Sodium [cytosol]. Alanine-Sodium symporter, encoded by ACZ5DL_RS10165 [WP_012701442_1].
- L-Aspartate [extracellular space] + 2 H+ [extracellular space] → L-Aspartate [cytosol] + 2 H+ [cytosol]. Aspartate transport via proton symport (2 H), encoded by ACZ5DL_RS08055 [WP_012701864_1].
- Butyrate (n-C4:0) [extracellular space] + H+ [extracellular space] ⇌ Butyrate (n-C4:0) [cytosol] + H+ [cytosol]. Butyrate transport via proton symport, reversible, encoded by ACZ5DL_RS07820 [WP_085930855_1].
- Benzoate [extracellular space] ⇌ Benzoate [cytosol]. Benzoate transport (diffusion), spontaneous (no gene).
- 1,5-Diaminopentane [cytosol] + H+ [extracellular space] + L-Lysine [extracellular space] → H+ [cytosol] + L-Lysine [cytosol] + 1,5-Diaminopentane [extracellular space]. Lysine/Cadaverine antiporter, no gene assigned.
- CO2 [extracellular space] ⇌ CO2 [cytosol]. CO2 transporter via diffusion, spontaneous (no gene).
- Deoxyadenosine [extracellular space] + H+ [extracellular space] → Deoxyadenosine [cytosol] + H+ [cytosol]. Deoxyadenosine transport in via proton symport, encoded by ACZ5DL_RS15455 [WP_012700367_1].
- Deoxycytidine [extracellular space] + H+ [extracellular space] → Deoxycytidine [cytosol] + H+ [cytosol]. Deoxycytidine transport in via proton symport, encoded by ACZ5DL_RS15455 [WP_012700367_1].
- H+ [extracellular space] + D-Lactate [extracellular space] ⇌ H+ [cytosol] + D-Lactate [cytosol]. D lactate transport via proton symport, encoded by ACZ5DL_RS03275 [WP_012702815_1].
- Deoxyuridine [extracellular space] + H+ [extracellular space] → Deoxyuridine [cytosol] + H+ [cytosol]. Deoxyuridine transport in via proton symport, encoded by ACZ5DL_RS15455 [WP_012700367_1].
- Formate [extracellular space] ⇌ Formate [cytosol]. Formate transport via diffusion, encoded by ACZ5DL_RS24215 [WP_012703550_1].
- L-Fucose [extracellular space] + H+ [extracellular space] ⇌ L-Fucose [cytosol] + H+ [cytosol]. L-fucose transport via proton symport, encoded by fucP [WP_012699048_1].
- Fumarate [extracellular space] + 2 H+ [extracellular space] → Fumarate [cytosol] + 2 H+ [cytosol]. Fumarate transport via proton symport (2 H), encoded by ACZ5DL_RS08055 [WP_012701864_1].
- D-Glucose [extracellular space] + H+ [extracellular space] → D-Glucose [cytosol] + H+ [cytosol]. D-glucose transport in via proton symport, encoded by ACZ5DL_RS21630 [WP_012699101_1].
- D-Glyceraldehyde [extracellular space] ⇌ D-Glyceraldehyde [cytosol]. Glyceraldehyde facilitated diffusion, encoded by ACZ5DL_RS02135 [WP_012703049_1].
- Glycolate [extracellular space] + H+ [extracellular space] ⇌ Glycolate [cytosol] + H+ [cytosol]. Glycolate transport via proton symport, reversible, encoded by ACZ5DL_RS03275 [WP_012702815_1].
- Glycerol [cytosol] ⇌ Glycerol [extracellular space]. Glycerol transport via channel, encoded by ACZ5DL_RS02135 [WP_012703049_1].
- Glycine [extracellular space] + H+ [extracellular space] ⇌ Glycine [cytosol] + H+ [cytosol]. Glycine reversible transport via proton symport, encoded by ACZ5DL_RS10165 [WP_012701442_1].
- H2O [extracellular space] ⇌ H2O [cytosol]. H2O transport via diffusion, encoded by aqpZ [WP_012699387_1] (can also be spontaneous).
- Hydrogen sulfide [extracellular space] ⇌ Hydrogen sulfide [cytosol]. H2St, spontaneous (no gene).
- H+ [extracellular space] + Potassium [extracellular space] → H+ [cytosol] + Potassium [cytosol]. Potassium reversible transport  via proton symport, encoded by ACZ5DL_RS16390 [WP_012700186_1].
- H+ [extracellular space] + Lactose [extracellular space] ⇌ H+ [cytosol] + Lactose [cytosol]. Lactose transport via proton symport, encoded by ACZ5DL_RS24090 [WP_012703574_1].
- H+ [extracellular space] + L-Lactate [extracellular space] ⇌ H+ [cytosol] + L-Lactate [cytosol]. L lactate reversible transport via proton symport, encoded by ACZ5DL_RS03275 [WP_012702815_1].
- 2 H+ [extracellular space] + L-Malate [extracellular space] → 2 H+ [cytosol] + L-Malate [cytosol]. Malate transport via proton symport (2 H), encoded by ACZ5DL_RS08055 [WP_012701864_1].
- Sodium [cytosol] + H+ [extracellular space] → H+ [cytosol] + Sodium [extracellular space]. Sodium proton antiporter  HNA is 11, encoded by WP_012700571.1 or ACZ5DL_RS14470 [WP_012700572_1] or ACZ5DL_RS14465 [WP_012700573_1] or ACZ5DL_RS14460 [WP_012700574_1] or ACZ5DL_RS14455 [WP_012700575_1] or ACZ5DL_RS14450 [WP_012700576_1] or ACZ5DL_RS05285 [WP_012702418_1] or ACZ5DL_RS02430 [WP_012702991_1] or nhaA [WP_012703603_1].
- Ammonium [extracellular space] ⇌ Ammonium [cytosol]. Ammonia reversible transport, spontaneous (no gene).
- Nitric oxide [extracellular space] ⇌ Nitric oxide [cytosol]. NO transport (diffusion), no gene assigned.
- O2 [extracellular space] ⇌ O2 [cytosol]. O2 transport  diffusion, spontaneous (no gene).
- H+ [extracellular space] + Phosphate [extracellular space] ⇌ H+ [cytosol] + Phosphate [cytosol]. Phosphate reversible transport via symport, encoded by ACZ5DL_RS18700 [WP_012699714_1].
- Spermidine [cytosol] + H+ [extracellular space] → H+ [cytosol] + Spermidine [extracellular space]. Spermidine transport out via proton antiport, encoded by ACZ5DL_RS20530 [WP_012699329_1].
- Urea [extracellular space] ⇌ Urea [cytosol]. Urea transport via facilitate diffusion, encoded by ACZ5DL_RS02135 [WP_012703049_1].
- H+ [extracellular space] + Uridine [extracellular space] → H+ [cytosol] + Uridine [cytosol]. Uridine transport in via proton symport, encoded by ACZ5DL_RS15455 [WP_012700367_1].
- H+ [extracellular space] + Xanthosine [extracellular space] ⇌ H+ [cytosol] + Xanthosine [cytosol]. Xanthosine transport in via proton symport, no gene assigned.
- Succinate [cytosol] + Citrate [extracellular space] → Citrate [cytosol] + Succinate [extracellular space]. Citrate transport via succinate antiport, encoded by WP_085930874.1.
- 2 H+ [extracellular space] + Succinate [extracellular space] → 2 H+ [cytosol] + Succinate [cytosol]. Succinate transport via proton symport (2 H), encoded by ACZ5DL_RS08055 [WP_012701864_1].
- H+ [extracellular space] + Succinate [extracellular space] ⇌ H+ [cytosol] + Succinate [cytosol]. Succinate transport via proton symport, encoded by ACZ5DL_RS19225 [WP_012699608_1].